One subsystem of 1196176.3 (emmamglass/PATHGENN), a genome-scale metabolic model of Listeria monocytogenes serotype 1/2a str. 88-0478: 8 reactions and 25 genes.
The model file names no subsystems; reactions are grouped by the subsystem or pathway that their identifiers have in BiGG, VMH, KEGG or MetaCyc, so a group may be only a fragment of its pathway.
The model names genes by KEGG entries, such as fer:FNB15_04195. These are probably homologs, not this organism's own genes.

1. ATP:selenate adenylyltransferase, EC 2.7.7.4
   Selenate + ATP <=> PPi + Adenylylselenate  (cytosol)
   Genes: fer:FNB15_04195 or pmob:HG718_01310 or bsk:BCA52141_I1379 or nio:NITINOP_1277 or rpe:RPE_1761 or dvn:HQ394_03370

2. Hydrogen selenide:NADP+ oxidoreductase, EC 1.8.1.-, 1.8.1.9
   Selenite + 3 NADPH + 4 H+ <=> Selenide + 3 H2O + 3 NADP  (cytosol)
   Genes: chg:AXF12_10775 or lmo:lmo2478 or git:C6V83_10585 or hcv:FTV88_2844 or rop:ROP_71870 or tfa:BW733_11380 or elm:ELI_0642 or cte:CT1512 or mvq:MYVA_2637

3. Selenide,Water Dikinase, EC 2.7.9.3
   H2O + ATP + Selenide <=> Selenophosphate + Phosphate + AMP + H+  (cytosol)
   Genes: mbs:MRBBS_2005

4. methaneselenol:NADP+ oxidoreductase, EC 1.8.1.9
   Methylselenic acid + 2 NADPH + 3 H+ <=> Methaneselenol + 2 H2O + 2 NADP  (cytosol)
   Genes: chg:AXF12_10775 or lmo:lmo2478 or git:C6V83_10585 or hcv:FTV88_2844 or rop:ROP_71870 or tfa:BW733_11380 or elm:ELI_0642 or cte:CT1512 or mvq:MYVA_2637

5. Selenomethionine methanethiol-lyase (deaminating), EC 4.4.1.1, 4.4.1.11
   Selenomethionine + H2O <=> Methaneselenol + NH3 + 2-Oxobutyrate  (cytosol)
   Genes: rfr:Rfer_4139

6. O-phosphorylhomoserine phosphate-lyase (adding selenocysteine), EC 2.5.1.48
   Selenocysteine + O-Phosphorylhomoserine <=> Phosphate + Selenocystathionine  (cytosol)
   Genes: lmo:lmo1680

7. Selenocystathionine L-homocysteine-lyase (deaminating), EC 4.4.1.8
   Selenocystathionine + H2O <=> NH3 + Pyruvate + Selenohomocysteine  (cytosol)
   Genes: lmn:LM5578_2569 or fia:NA23_01565 or lmn:LM5578_1826

8. 5-methyltetrahydropteroyltri-L-glutamate:L-selenohomocysteine Se-methyltransferase, EC 2.1.1.13, 2.1.1.14
   Selenohomocysteine + 5-Methyltetrahydropteroyltri-L-glutamate <=> Selenomethionine + Tetrahydropteroyltri-L-glutamate  (cytosol)
   Genes: lmn:LM5578_0924 or daa:AKL17_2636 or sagr:SAIL_20510 or lmr:LMR479A_1780

Genes: fer:FNB15_04195, pmob:HG718_01310, bsk:BCA52141_I1379, nio:NITINOP_1277, rpe:RPE_1761, dvn:HQ394_03370, chg:AXF12_10775, lmo:lmo2478, git:C6V83_10585, hcv:FTV88_2844, rop:ROP_71870, tfa:BW733_11380, elm:ELI_0642, cte:CT1512, mvq:MYVA_2637, lmn:LM5578_0924, daa:AKL17_2636, sagr:SAIL_20510, lmr:LMR479A_1780, lmn:LM5578_2569, fia:NA23_01565, lmn:LM5578_1826, rfr:Rfer_4139, lmo:lmo1680, mbs:MRBBS_2005

Subsystem: Selenocompound metabolism